One subsystem of Nostoc-punctiforme (paromita98/RECONSTRUCTION-OF-GENOME-SCALE-METABOLIC-MODEL), a genome-scale metabolic model of Nostoc punctiforme: 10 reactions and 7 genes.

reaction | equation | compartment | EC | gene rule | PMID
(2R,3S)-3-methylmalate:NAD+ oxidoreductase | NAD + D-erythro-3-Methylmalate -> CO2 + NADH + 2-Oxobutyrate | cytosol | 1.1.1.85 | NC_010628_1_3052029_3052976 or NC_010628_1_3470977_3469916 | -
L-Leucine:2-oxoglutarate aminotransferase | 2-Oxoglutarate + L-Leucine <-> L-Glutamate + 4MOP | cytosol | 2.6.1.42 | - | -
L-Valine:2-oxoglutarate aminotransferase | 2-Oxoglutarate + L-Valine <-> L-Glutamate + 3-Methyl-2-oxobutanoate | cytosol | 2.6.1.42 | - | -
L-Isoleucine:2-oxoglutarate aminotransferase | 2-Oxoglutarate + L-Isoleucine <-> L-Glutamate + 3MOP | cytosol | 2.6.1.42 | - | -
acetyl-CoA:3-methyl-2-oxobutanoate C-acetyltransferase (thioester-hydrolysing, carboxymethyl-forming) | H2O + Acetyl-CoA + 3-Methyl-2-oxobutanoate -> H+ + CoA + 2-Isopropylmalate | cytosol | 2.3.3.13, 4.1.3.12 | NC_010628_1_1098226_1099773 or NC_010628_1_5123933_5122362 or NC_010628_1_529981_531099 | -
2-Isopropylmalate hydro-lyase | 2-Isopropylmalate <-> H2O + 2-Isopropylmaleate | cytosol | 4.2.1.33 | NC_010628_1_212414_213814 or NC_010628_1_3053086_3054783 | -
3-Isopropylmalate hydro-lyase | 3-Isopropylmalate <-> H2O + 2-Isopropylmaleate | cytosol | 4.2.1.33 | NC_010628_1_212414_213814 or NC_010628_1_3053086_3054783 | -
3-isopropylmalate dehydratase | 2-Isopropylmalate <-> 3-Isopropylmalate | cytosol | 4.2.1.33 | NC_010628_1_212414_213814 or NC_010628_1_3053086_3054783 | -
3-Isopropylmalate:NAD+ oxidoreductase | NAD + 3-Isopropylmalate <-> H+ + NADH + 2-isopropyl-3-oxosuccinate | cytosol | 1.1.1.85 | NC_010628_1_3052029_3052976 or NC_010628_1_3470977_3469916 | -
3-isopropylmalate dehydrogenase | NAD + 3-Isopropylmalate -> CO2 + NADH + 4MOP | cytosol | 1.1.1.85 | NC_010628_1_3052029_3052976 or NC_010628_1_3470977_3469916 | -

Genes: NC_010628_1_3052029_3052976, NC_010628_1_3470977_3469916, NC_010628_1_1098226_1099773, NC_010628_1_5123933_5122362, NC_010628_1_529981_531099, NC_010628_1_212414_213814, NC_010628_1_3053086_3054783

Subsystem: L-leucine biosynthesis